Glycine, serine and threonine metabolism in Cellulosilyticum lentocellum DSM 5427
Subsystem of KBase model GCF_000178835.2, a genome-scale metabolic model of Cellulosilyticum lentocellum DSM 5427. It holds 16 reactions and 25 genes.
The model file names no subsystems; reactions are grouped by the subsystem or pathway that their identifiers have in BiGG, VMH, KEGG or MetaCyc, so a group may be only a fragment of its pathway.

1. ATP:L-aspartate 4-phosphotransferase, EC 2.7.2.4
   ATP + L-Aspartate ⇌ ADP + 4-Phospho-L-aspartate  (cytosol)
   Genes: CLOLE_RS08220 and CLOLE_RS10860

2. L-Aspartate-4-semialdehyde:NADP+ oxidoreductase (phosphorylating), EC 1.2.1.11
   NADPH + H+ + 4-Phospho-L-aspartate → NADP + Phosphate + L-Aspartate4-semialdehyde  (cytosol)
   Genes: CLOLE_RS21190 and CLOLE_RS03175

3. L-Homoserine:NAD+ oxidoreductase, EC 1.1.1.3
   NAD + L-Homoserine ⇌ NADH + H+ + L-Aspartate4-semialdehyde  (cytosol)
   Genes: CLOLE_RS08210

4. L-Homoserine:NADP+ oxidoreductase, EC 1.1.1.3
   NADP + L-Homoserine ⇌ NADPH + H+ + L-Aspartate4-semialdehyde  (cytosol)
   Genes: CLOLE_RS08210

5. ATP:(R)-glycerate 3-phosphotransferase, EC 2.7.1.31
   ATP + Glycerate ⇌ ADP + H+ + 3-Phosphoglycerate  (cytosol)
   Genes: CLOLE_RS01505

6. 3-Phospho-D-glycerate:NAD+ 2-oxidoreductase, EC 1.1.1.95
   NAD + 3-Phosphoglycerate ⇌ NADH + H+ + 3-Phosphonooxypyruvate  (cytosol)
   Genes: CLOLE_RS10505 and CLOLE_RS07425

7. 3-Phosphoserine:2-oxoglutarate aminotransferase, EC 2.6.1.52
   2-Oxoglutarate + phosphoserine ⇌ L-Glutamate + 3-Phosphonooxypyruvate  (cytosol)
   Genes: CLOLE_RS10500

8. ATP:L-homoserine O-phosphotransferase, EC 2.7.1.39
   ATP + L-Homoserine ⇌ ADP + H+ + O-Phospho-L-homoserine  (cytosol)
   Genes: CLOLE_RS08225

9. O-phospho-L-homoserine phosphate-lyase (adding water;L-threonine-forming), EC 4.2.3.1, 4.2.99.2
   H2O + O-Phospho-L-homoserine → Phosphate + L-Threonine  (cytosol)
   Genes: CLOLE_RS06975

10. L-threonine ammonia-lyase (2-oxobutanoate-forming), EC 4.3.1.19
   L-Threonine → NH3 + 2-Oxobutyrate  (cytosol)
   Genes: CLOLE_RS06475

11. L-threonine acetaldehyde-lyase (glycine-forming), EC 4.1.2.5
   L-Threonine ⇌ Glycine + Acetaldehyde  (cytosol)
   Genes: CLOLE_RS15495

12. 5,10-Methylenetetrahydrofolate:glycine hydroxymethyltransferase, EC 2.1.2.1
   H2O + Glycine + 5-10-Methylenetetrahydrofolate ⇌ L-Serine + Tetrahydrofolate  (cytosol)
   Genes: CLOLE_RS06555

13. L-serine ammonia-lyase, EC 4.2.1.13, 4.3.1.17, 4.3.1.19
   L-Serine → NH3 + Pyruvate  (cytosol)
   Genes: CLOLE_RS09565 and CLOLE_RS09570 and CLOLE_RS13350 and CLOLE_RS13355

14. L-serine hydro-lyase [adding 1-C-(indol-3-yl)glycerol 3-phosphate; L-tryptophan and glyceraldehyde-3-phosphate-forming], EC 4.2.1.20
   L-Serine + Indoleglycerol phosphate → H2O + L-Tryptophan + Glyceraldehyde3-phosphate  (cytosol)
   Genes: CLOLE_RS03775 and CLOLE_RS19580 and CLOLE_RS03780

15. O-phospho-L-serine phosphohydrolase, EC 3.1.3.3
   H2O + phosphoserine → Phosphate + L-Serine  (cytosol)
   Genes: CLOLE_RS19845 and CLOLE_RS02225 and CLOLE_RS08075

16. L-cystathionine cysteine-lyase (deaminating; 2-oxobutanoate-forming), EC 4.4.1.1
   H2O + Cystathionine → NH3 + L-Cysteine + 2-Oxobutyrate  (cytosol)
   Genes: CLOLE_RS20895